One subsystem of KBase model GCF_000632985.1, a genome-scale metabolic model of Neorickettsia helminthoeca str. Oregon: 15 reactions and 1 gene.
The model file names no subsystems; reactions are grouped by the subsystem or pathway that their identifiers have in BiGG, VMH, KEGG or MetaCyc, so a group may be only a fragment of its pathway.

- H2O + Phosphoenolpyruvate + D-Erythrose4-phosphate => Phosphate + DAHP in the cytosol. Phosphoenolpyruvate:D-erythrose-4-phosphate C-(1-carboxyvinyl)transferase (phosphate hydrolysing, 2-carboxy-2-oxoethyl-forming) (EC 2.5.1.54, 4.1.2.15), no gene assigned.
- DAHP => Phosphate + 5-Dehydroquinate in the cytosol. 2-Dehydro-3-deoxy-D-arabino-heptonate 7-phosphate phosphate-lyase (cyclyzing) (EC 4.2.3.4), no gene assigned.
- 5-Dehydroquinate => H2O + 3-Dehydroshikimate in the cytosol. 3-Dehydroquinate hydro-lyase (EC 4.2.1.10), no gene assigned.
- NADPH + H+ + 3-Dehydroshikimate => NADP + Shikimate in the cytosol. Shikimate:NADP+ 3-oxidoreductase (EC 1.1.1.25, 1.1.1.282), no gene assigned.
- ATP + Shikimate => ADP + H+ + 3-phosphoshikimate in the cytosol. ATP:shikimate 3-phosphotransferase (EC 2.7.1.71), no gene assigned.
- Phosphoenolpyruvate + 3-phosphoshikimate <=> Phosphate + 5-O--1-Carboxyvinyl-3-phosphoshikimate in the cytosol. Phosphoenolpyruvate:3-phosphoshikimate 5-O-(1-carboxyvinyl)-transferase (EC 2.5.1.19), encoded by NHE_RS00695.
- 5-O--1-Carboxyvinyl-3-phosphoshikimate => Phosphate + Chorismate in the cytosol. 5-O-(1-Carboxyvinyl)-3-phosphoshikimate phosphate-lyase (chorismate-forming) (EC 4.2.3.5), no gene assigned.
- Chorismate => Prephenate in the cytosol. Chorismate pyruvatemutase (EC 5.4.99.5), no gene assigned.
- NADP + Prephenate => NADPH + CO2 + p-hydroxyphenylpyruvate in the cytosol. Prephenate:NADP+ oxidoreductase(decarboxylating) (EC 1.3.1.13), no gene assigned.
- H+ + Prephenate => H2O + CO2 + Phenylpyruvate in the cytosol. prephenate hydro-lyase (decarboxylating; phenylpyruvate-forming) (EC 4.2.1.51, 4.2.1.91), no gene assigned.
- 3-Dehydroshikimate => H2O + Protocatechuate in the cytosol. 3-Dehydroshikimate hydro-lyase (EC 4.2.1.118), no gene assigned.
- Anthranilate + PRPP => PPi + H+ + N-5-phosphoribosyl-anthranilate in the cytosol. N-(5-Phospho-D-ribosyl)anthranilate:pyrophosphate phosphoribosyl-transferase (EC 2.4.2.18), no gene assigned.
- N-5-phosphoribosyl-anthranilate => 1-(2-carboxyphenylamino)-1-deoxyribulose 5-phosphate in the cytosol. N-(5-Phospho-beta-D-ribosyl)anthranilate ketol-isomerase (EC 5.3.1.24), no gene assigned.
- H+ + 1-(2-carboxyphenylamino)-1-deoxyribulose 5-phosphate => H2O + CO2 + Indoleglycerol phosphate in the cytosol. 1-(2-Carboxyphenylamino)-1-deoxy-D-ribulose-5-phosphate carboxy-lyase(cyclizing) (EC 4.1.1.48), no gene assigned.
- Indoleglycerol phosphate => Glyceraldehyde3-phosphate + indol in the cytosol. (1S,2R)-1-C-(indol-3-yl)glycerol 3-phosphate D-glyceraldehyde-3-phosphate-lyase (EC 4.1.2.8, 4.2.1.20), no gene assigned.

Subsystem: Phenylalanine, tyrosine and tryptophan biosynthesis